Terpenoid backbone biosynthesis in Yarrowia lipolytica
Subsystem of v4.1.2 (Halion1/dFBA-Y.lipo), a genome-scale metabolic model of Yarrowia lipolytica. It holds 36 reactions and 15 genes.

1. acetyl-CoA C-acetyltransferase (y000103), EC 2.3.1.9
   2 acetyl-CoA => acetoacetyl-CoA + CoA  (cytoplasm)
   Genes: YALI0B08536g or YALI0E11099g

2. hydroxymethylglutaryl CoA synthase (y000559), EC 2.3.3.10
   acetoacetyl-CoA + acetyl-CoA + H2O => 3-hydroxy-3-methylglutaryl-CoA + CoA + H+  (cytoplasm)
   Genes: YALI0F30481g
   Note: Reaction included due to orthology and bidirectional BLAST with S. cerevisiae gene, added by getModelFromHomology

3. hydroxymethylglutaryl CoA reductase (y000558), EC 1.1.1.34
   3-hydroxy-3-methylglutaryl-CoA + 2 H+ + 2 NADPH => (R)-mevalonate + CoA + 2 NADP(+)  (cytoplasm)
   Genes: YALI0E04807g
   Note: Reaction included due to orthology and bidirectional BLAST with S. cerevisiae gene, added by getModelFromHomology

4. mevalonate kinase (atp) (y000735), EC 2.7.1.36
   (R)-mevalonate + ATP => (R)-5-phosphomevalonic acid + ADP + H+  (cytoplasm)
   Genes: YALI0B16038g
   Note: Reaction included due to orthology with S. cerevisiae gene, added by getModelFromHomology

5. phosphomevalonate kinase (y000904), EC 2.7.4.2
   (R)-5-phosphomevalonic acid + ATP => (R)-5-diphosphomevalonic acid + ADP  (cytoplasm)
   Genes: YALI0E06193g
   Note: Reaction included due to orthology and bidirectional BLAST with S. cerevisiae gene, added by getModelFromHomology

6. mevalonate pyrophoshate decarboxylase (y000739), EC 4.1.1.33
   (R)-5-diphosphomevalonic acid + ATP => ADP + CO2 + isopentenyl diphosphate + phosphate  (cytoplasm)
   Genes: YALI0F05632g
   Note: Reaction included due to orthology and bidirectional BLAST with S. cerevisiae gene, added by getModelFromHomology

7. dimethylallyltranstransferase (y000355), EC 2.5.1.1, 2.5.1.10
   isopentenyl diphosphate + prenyl diphosphate => diphosphate + geranyl diphosphate  (cytoplasm)
   Genes: YALI0E05753g
   Note: Reaction included due to orthology and bidirectional BLAST with S. cerevisiae gene, added by getModelFromHomology

8. geranyltranstransferase (y000462), EC 2.5.1.1, 2.5.1.10
   geranyl diphosphate + isopentenyl diphosphate => farnesyl diphosphate + diphosphate  (cytoplasm)
   Genes: YALI0E05753g
   Note: Reaction included due to orthology and bidirectional BLAST with S. cerevisiae gene, added by getModelFromHomology

9. farnesyltranstransferase (y000373), EC 2.5.1.-, 2.5.1.1, 2.5.1.10, 2.5.1.29
   farnesyl diphosphate + isopentenyl diphosphate => geranylgeranyl diphosphate + diphosphate  (cytoplasm)
   Genes: YALI0D17050g
   Evidence: PMID 7665600
   Note: Reaction included due to orthology and bidirectional BLAST with S. cerevisiae gene, added by getModelFromHomology

10. isopentenyl-diphosphate D-isomerase (y000667), EC 5.3.3.2
   isopentenyl diphosphate <=> prenyl diphosphate  (cytoplasm)
   Genes: YALI0F04015g
   Note: Reaction included due to orthology and bidirectional BLAST with S. cerevisiae gene, added by getModelFromHomology

11. mevalonate kinase (ctp) (y000736), EC 2.7.1.36
   (R)-mevalonate + CTP => (R)-5-phosphomevalonic acid + CDP + H+  (cytoplasm)
   Genes: YALI0B16038g
   Note: Reaction included due to orthology with S. cerevisiae gene, added by getModelFromHomology

12. mevalonate kinase (gtp) (y000737), EC 2.7.1.36
   (R)-mevalonate + GTP => (R)-5-phosphomevalonic acid + GDP + H+  (cytoplasm)
   Genes: YALI0B16038g
   Note: Reaction included due to orthology with S. cerevisiae gene, added by getModelFromHomology

13. mevalonate kinase (UTP) (y000738), EC 2.7.1.36
   (R)-mevalonate + UTP => (R)-5-phosphomevalonic acid + H+ + UDP  (cytoplasm)
   Genes: YALI0B16038g
   Note: Reaction included due to orthology with S. cerevisiae gene, added by getModelFromHomology

14. acetyl-CoA C-acetyltransferase (y000104), EC 2.3.1.9
   2 acetyl-CoA => acetoacetyl-CoA + CoA  (mitochondrion)
   Genes: YALI0B08536g or YALI0E11099g

15. hydroxymethylglutaryl CoA synthase (y000560), EC 2.3.3.10
   acetoacetyl-CoA + acetyl-CoA + H2O => 3-hydroxy-3-methylglutaryl-CoA + CoA + H+  (mitochondrion)
   Genes: YALI0F30481g
   Note: Reaction included due to orthology and bidirectional BLAST with S. cerevisiae gene, added by getModelFromHomology

16. CAAX farnesyltransferase (y000249), EC 2.5.1.58
   4-hydroxybenzoate + nonaprenyl diphosphate <=> diphosphate + 2 H+ + nonaprenyl 4-hydroxybenzoate  (cytoplasm)
   Genes: YALI0D14762g and YALI0B16126g
   Evidence: PMID 1763050
   Note: Reaction included due to orthology with S. cerevisiae gene, added by getModelFromHomology

17. cis-prenyltransferase step 01 (y000281), EC 2.5.1.87
   farnesyl diphosphate + isopentenyl diphosphate => diphosphate + geranylgeranyl diphosphate  (lipid particle)
   Genes: YALI0C18799g or YALI0D17556g
   Evidence: PMID 12702274
   Note: Reaction included due to orthology and bidirectional BLAST with S. cerevisiae gene, added by getModelFromHomology

18. cis-prenyltransferase step 02 (y000282), EC 2.5.1.87
   geranylgeranyl diphosphate + isopentenyl diphosphate => diphosphate + pentaprenyl diphosphate  (lipid particle)
   Genes: YALI0C18799g or YALI0D17556g
   Evidence: PMID 12702274
   Note: Reaction included due to orthology and bidirectional BLAST with S. cerevisiae gene, added by getModelFromHomology

19. cis-prenyltransferase step 03 (y000283), EC 2.5.1.87
   isopentenyl diphosphate + pentaprenyl diphosphate => diphosphate + hexaprenyl diphosphate  (lipid particle)
   Genes: YALI0C18799g or YALI0D17556g
   Evidence: PMID 12702274
   Note: Reaction included due to orthology and bidirectional BLAST with S. cerevisiae gene, added by getModelFromHomology

20. cis-prenyltransferase step 04 (y000284), EC 2.5.1.87
   hexaprenyl diphosphate + isopentenyl diphosphate => diphosphate + heptaprenyl diphosphate  (lipid particle)
   Genes: YALI0C18799g or YALI0D17556g
   Evidence: PMID 12702274
   Note: Reaction included due to orthology and bidirectional BLAST with S. cerevisiae gene, added by getModelFromHomology

21. cis-prenyltransferase step 05 (y000285), EC 2.5.1.87
   heptaprenyl diphosphate + isopentenyl diphosphate => diphosphate + octaprenyl diphosphate  (lipid particle)
   Genes: YALI0C18799g or YALI0D17556g
   Evidence: PMID 12702274
   Note: Reaction included due to orthology and bidirectional BLAST with S. cerevisiae gene, added by getModelFromHomology

22. cis-prenyltransferase step 06 (y000286), EC 2.5.1.87
   isopentenyl diphosphate + octaprenyl diphosphate => diphosphate + nonaprenyl diphosphate  (lipid particle)
   Genes: YALI0C18799g or YALI0D17556g
   Evidence: PMID 12702274
   Note: Reaction included due to orthology and bidirectional BLAST with S. cerevisiae gene, added by getModelFromHomology

23. cis-prenyltransferase step 07 (y000287), EC 2.5.1.87
   isopentenyl diphosphate + nonaprenyl diphosphate => decaprenyl diphosphate + diphosphate  (lipid particle)
   Genes: YALI0C18799g or YALI0D17556g
   Evidence: PMID 12702274
   Note: Reaction included due to orthology and bidirectional BLAST with S. cerevisiae gene, added by getModelFromHomology

24. cis-prenyltransferase step 08 (y000288), EC 2.5.1.87
   decaprenyl diphosphate + isopentenyl diphosphate => diphosphate + undecaprenyl diphosphate  (lipid particle)
   Genes: YALI0C18799g or YALI0D17556g
   Evidence: PMID 12702274
   Note: Reaction included due to orthology and bidirectional BLAST with S. cerevisiae gene, added by getModelFromHomology

25. cis-prenyltransferase step 09 (y000289), EC 2.5.1.87
   isopentenyl diphosphate + undecaprenyl diphosphate => diphosphate + dodecaprenyl diphosphate  (lipid particle)
   Genes: YALI0C18799g or YALI0D17556g
   Evidence: PMID 12702274
   Note: Reaction included due to orthology and bidirectional BLAST with S. cerevisiae gene, added by getModelFromHomology

26. cis-prenyltransferase step 10 (y000290), EC 2.5.1.87
   dodecaprenyl diphosphate + isopentenyl diphosphate => diphosphate + tridecaprenyl diphosphate  (lipid particle)
   Genes: YALI0C18799g or YALI0D17556g
   Evidence: PMID 12702274
   Note: Reaction included due to orthology and bidirectional BLAST with S. cerevisiae gene, added by getModelFromHomology

27. cis-prenyltransferase step 11 (y000291), EC 2.5.1.87
   isopentenyl diphosphate + tridecaprenyl diphosphate => diphosphate + tetradecaprenyl diphosphate  (lipid particle)
   Genes: YALI0C18799g or YALI0D17556g
   Evidence: PMID 12702274
   Note: Reaction included due to orthology and bidirectional BLAST with S. cerevisiae gene, added by getModelFromHomology

28. cis-prenyltransferase step 12 (y000292), EC 2.5.1.87
   isopentenyl diphosphate + tetradecaprenyl diphosphate => diphosphate + pentadecaprenyl diphosphate  (lipid particle)
   Genes: YALI0C18799g or YALI0D17556g
   Evidence: PMID 12702274
   Note: Reaction included due to orthology and bidirectional BLAST with S. cerevisiae gene, added by getModelFromHomology

29. cis-prenyltransferase step 13 (y000293), EC 2.5.1.87
   isopentenyl diphosphate + pentadecaprenyl diphosphate => diphosphate + hexadecaprenyl diphosphate  (lipid particle)
   Genes: YALI0C18799g or YALI0D17556g
   Evidence: PMID 12702274
   Note: Reaction included due to orthology and bidirectional BLAST with S. cerevisiae gene, added by getModelFromHomology

30. cis-prenyltransferase step 14 (y000294), EC 2.5.1.87
   hexadecaprenyl diphosphate + isopentenyl diphosphate <=> diphosphate + heptadecaprenyl diphosphate  (lipid particle)
   Genes: YALI0C18799g or YALI0D17556g
   Evidence: PMID 12702274
   Note: Reaction included due to orthology and bidirectional BLAST with S. cerevisiae gene, added by getModelFromHomology

31. cis-prenyltransferase step 15 (y000295), EC 2.5.1.87
   heptadecaprenyl diphosphate + isopentenyl diphosphate <=> diphosphate + octadecaprenyl diphosphate  (lipid particle)
   Genes: YALI0C18799g or YALI0D17556g
   Evidence: PMID 12702274
   Note: Reaction included due to orthology and bidirectional BLAST with S. cerevisiae gene, added by getModelFromHomology

32. cis-prenyltransferase step 16 (y000296), EC 2.5.1.87
   isopentenyl diphosphate + octadecaprenyl diphosphate => diphosphate + nonadecaprenyl diphosphate  (lipid particle)
   Genes: YALI0C18799g or YALI0D17556g
   Evidence: PMID 12702274
   Note: Reaction included due to orthology and bidirectional BLAST with S. cerevisiae gene, added by getModelFromHomology

33. cis-prenyltransferase step 17 (y000297), EC 2.5.1.87
   isopentenyl diphosphate + nonadecaprenyl diphosphate => diphosphate + icosaprenyl diphosphate  (lipid particle)
   Genes: YALI0C18799g or YALI0D17556g
   Evidence: PMID 12702274
   Note: Reaction included due to orthology and bidirectional BLAST with S. cerevisiae gene, added by getModelFromHomology

34. cis-prenyltransferase step 18 (y000298), EC 2.5.1.87
   icosaprenyl diphosphate + isopentenyl diphosphate => diphosphate + henicosaprenyl diphosphate  (lipid particle)
   Genes: YALI0C18799g or YALI0D17556g
   Evidence: PMID 12702274
   Note: Reaction included due to orthology and bidirectional BLAST with S. cerevisiae gene, added by getModelFromHomology

35. cis-prenyltransferase step 19 (y000299), EC 2.5.1.87
   henicosaprenyl diphosphate + isopentenyl diphosphate => diphosphate + docosaprenyl diphosphate  (lipid particle)
   Genes: YALI0C18799g or YALI0D17556g
   Evidence: PMID 12702274
   Note: Reaction included due to orthology and bidirectional BLAST with S. cerevisiae gene, added by getModelFromHomology

36. trans-pentaprenyltranstransferase (y001047), EC 2.5.1.-
   isopentenyl diphosphate + pentaprenyl diphosphate => diphosphate + hexaprenyl diphosphate  (mitochondrion)
   Genes: YALI0C18755g
   Evidence: PMID 2198286
   Note: Reaction included due to orthology and bidirectional BLAST with S. cerevisiae gene, added by getModelFromHomology

Genes: YALI0B08536g, YALI0E11099g, YALI0D14762g, YALI0B16126g, YALI0C18799g, YALI0D17556g, YALI0E05753g, YALI0D17050g, YALI0E04807g, YALI0F30481g, YALI0F04015g, YALI0B16038g, YALI0F05632g, YALI0E06193g, YALI0C18755g